Nicotinate and nicotinamide metabolism in Clostridium merdae
Subsystem of 1958780.3 (emmamglass/ProbioticsAndWomensHealth), a genome-scale metabolic model of Clostridium merdae. It holds 13 reactions and 17 genes.
The model file names no subsystems; reactions are grouped by the subsystem or pathway that their identifiers have in BiGG, VMH, KEGG or MetaCyc, so a group may be only a fragment of its pathway.
The model names genes by KEGG entries, such as actn:L083_6440. These are probably homologs, not this organism's own genes.

1. Rxnbwi-19.X (rxn38696_c), EC 2.7.1.23
   ATP + NAD <-> NADP + ADP + H+  (cytosol)
   Genes: actn:L083_6440 or capr:EQM14_08000

2. NAD diphosphatase (rxn38181_c), EC 3.6.1.22, 3.6.1.9
   H2O + NAD -> AMP + 2 H+ + Nicotinamide ribonucleotide  (cytosol)
   Genes: mthd:A3224_06475

3. Atp:Nicotinamide-Nucleotide Adenylyltransferase, Nucleus (rxn35311_c), EC 2.7.7.1, 2.7.7.18
   Nicotinamide ribonucleotide + ATP <-> NAD + PPi  (cytosol)
   Genes: mul:MUL_3692 or tav:G4V39_08350 or capr:EQM14_08240 or ccel:CCDG5_0474 or smf:Smon_0517

4. Nicotinamide ribonucleotide phosphohydrolase (rxn30860_c), EC 3.1.3.5
   H2O + Nicotinamide ribonucleotide <-> N-Ribosylnicotinamide + Phosphate  (cytosol)
   Genes: bih:BIP78_1623 or ibu:IB211_02953c or mdv:C5Q96_06450

5. N-Ribosylnicotinamide:orthophosphate ribosyltransferase (rxn01646_c), EC 2.4.2.1
   Phosphate + N-Ribosylnicotinamide <-> Nicotinamide + H+ + Ribose 1-phosphate  (cytosol)
   Genes: capr:EQM14_12430 or apv:Apar_0977

6. Nicotinate D-ribonucleoside:orthophosphate ribosyltransferase (rxn01647_c), EC 2.4.2.1
   Nicotinate D-ribonucleoside + Phosphate <-> Niacin + H+ + Ribose 1-phosphate  (cytosol)
   Genes: capr:EQM14_12430 or apv:Apar_0977

7. Nicotinate Phosphoribosyltransferase (rxn31946_c), EC 2.4.2.11
   PPi + Nicotinate ribonucleotide <-> PRPP + Niacin  (cytosol)
   Genes: aaxa:NCTC10138_01451 or ruk:A4V00_00510

8. ATP:N-ribosylnicotinamide 5'-phosphotransferase (rxn01671_c), EC 2.7.1.22
   ATP + N-Ribosylnicotinamide <-> ADP + H+ + Nicotinamide ribonucleotide  (cytosol)
   Genes: smf:Smon_0517

9. Nicotinamide-D-ribonucleotide amidohydrolase (rxn01669_c), EC 3.5.1.42
   H2O + Nicotinamide ribonucleotide <-> NH3 + Nicotinate ribonucleotide  (cytosol)
   Genes: capr:EQM14_15610

10. Atp:Nicotinamide-Nucleotide Adenylyltransferase, Nucleus (rxn35310_c), EC 2.7.7.1, 2.7.7.18
   Nicotinate ribonucleotide + ATP -> Deamido-NAD + PPi  (cytosol)
   Genes: mul:MUL_3692 or tav:G4V39_08350 or capr:EQM14_08240 or ccel:CCDG5_0474 or smf:Smon_0517

11. Nad(+) Synthase (Glutamine-Hydrolysing) (rxn33083_c), EC 6.3.5.1
   H2O + ATP + L-Glutamine + Deamido-NAD -> NAD + PPi + AMP + L-Glutamate + 2 H+  (cytosol)
   Genes: rbp:B6259_09190

12. Deamino-NAD+ nucleotidohydrolase (rxn02154_c), EC 3.6.1.22, 3.6.1.9
   H2O + Deamido-NAD <-> AMP + 2 H+ + Nicotinate ribonucleotide  (cytosol)
   Genes: mthd:A3224_06475

13. Nicotinate D-ribonucleotide phosphohydrolase (rxn02400_c), EC 3.1.3.5
   H2O + Nicotinate ribonucleotide -> Nicotinate D-ribonucleoside + Phosphate  (cytosol)
   Genes: bih:BIP78_1623 or ibu:IB211_02953c or mdv:C5Q96_06450